Carotenoid biosynthesis in an organism or community that the file does not name
Subsystem of S8_minglc_871_04-11-2021 (andreas-wagner-uzh/community-assembly-2022), a genome-scale metabolic model of an organism or community that the file does not name. It holds 3 reactions.
The model file names no subsystems; reactions are grouped by the subsystem or pathway that their identifiers have in BiGG, VMH, KEGG or MetaCyc, so a group may be only a fragment of its pathway.

reaction | equation | compartment | EC | gene rule | PMID
R03824: rxn11574 | gamma-Carotene => beta-Carotene | cytosol | - | - | -
R07857: rxn07647 | beta-Carotene => 4 H+ + beta-Isorenieratene | cytosol | - | - | -
R07179: antheraxanthin:ascorbate oxidoreductase | L-Ascorbate + Antheraxanthin => H2O + Dehydroascorbate + Zeaxanthin | cytosol | - | - | -